One subsystem of v4.1.2 (Halion1/dFBA-Y.lipo), a genome-scale metabolic model of Yarrowia lipolytica: 36 reactions and 35 genes.

1. alanyl-tRNA synthetase, EC 6.1.1.7
   ATP + L-alanine + tRNA(Ala) => AMP + diphosphate + Ala-tRNA(Ala)  (cytoplasm)
   Genes: YALI0B04180g
   Evidence: PMID 7761427
   Note: Reaction included due to bidirectional BLAST with S. cerevisiae gene, added by getModelFromHomology

2. amidase, EC 6.3.5.7
   4-guanidinobutanamide + H2O => 4-guanidinobutanoic acid + ammonium  (cytoplasm)
   Genes: YALI0F23441g
   Note: Reaction included due to orthology and bidirectional BLAST with S. cerevisiae gene, added by getModelFromHomology

3. arginyl-tRNA synthetase, EC 6.1.1.19
   ATP + L-arginine + tRNA(Arg) => AMP + Arg-tRNA(Arg) + diphosphate  (cytoplasm)
   Genes: YALI0E17985g
   Note: Reaction included due to orthology and bidirectional BLAST with S. cerevisiae gene, added by getModelFromHomology

4. arginyl-tRNA synthetase, EC 6.1.1.19
   ATP + L-arginine + tRNA(Arg), mitchondrial => AMP + Arg-tRNA(Arg) + diphosphate  (mitochondrion)
   Genes: YALI0E17985g
   Note: Reaction included due to orthology and bidirectional BLAST with S. cerevisiae gene, added by getModelFromHomology

5. Asparaginyl-tRNA synthetase, EC 6.1.1.22
   ATP + L-asparagine + tRNA(Asn) => AMP + Asn-tRNA(Asn) + diphosphate  (cytoplasm)
   Genes: YALI0E05005g
   Evidence: PMID 9605503
   Note: Reaction included due to orthology and bidirectional BLAST with S. cerevisiae gene, added by getModelFromHomology

6. asparaginyl-tRNA synthetase, miotchondrial, EC 6.1.1.22
   ATP + L-asparagine + tRNA(Asn), mitchondrial => AMP + diphosphate + Asn-tRNA(Asn)  (mitochondrion)
   Genes: YALI0E04939g
   Evidence: PMID 9605503
   Note: Reaction included due to bidirectional BLAST with S. cerevisiae gene, added by getModelFromHomology

7. Aspartyl-tRNA synthetase, EC 6.1.1.12
   ATP + L-aspartate + tRNA(Asp) => AMP + Asp-tRNA(Asp) + diphosphate  (cytoplasm)
   Genes: YALI0D22264g
   Evidence: PMID 3902099
   Note: Reaction included due to orthology and bidirectional BLAST with S. cerevisiae gene, added by getModelFromHomology

8. Aspartyl-tRNA synthetase, EC 6.1.1.12
   ATP + L-aspartate + tRNA(Asp), mitchondrial => AMP + Asp-tRNA(Asp) + diphosphate  (mitochondrion)
   Genes: YALI0F26433g
   Evidence: PMID 2668951
   Note: Reaction included due to orthology and bidirectional BLAST with S. cerevisiae gene, added by getModelFromHomology

9. cysteinyl-tRNA synthetase, EC 6.1.1.16
   ATP + L-cysteine + tRNA(Cys) => AMP + Cys-tRNA(Cys) + diphosphate  (cytoplasm)
   Genes: YALI0D15268g
   Evidence: PMID 9523015
   Note: Reaction included due to orthology and bidirectional BLAST with S. cerevisiae gene, added by getModelFromHomology

10. glutaminyl-tRNA synthetase, EC 6.1.1.18
   ATP + L-glutamine + tRNA(Gln) => AMP + diphosphate + Gln-tRNA(Gln)  (cytoplasm)
   Genes: YALI0C03674g
   Evidence: PMID 2991203
   Note: Reaction included due to orthology and bidirectional BLAST with S. cerevisiae gene, added by getModelFromHomology

11. glutamyl-tRNA synthetase, EC 6.1.1.17
   ATP + L-glutamate + tRNA(Glu) => AMP + diphosphate + Glu-tRNA(Glu)  (cytoplasm)
   Genes: YALI0E28468g
   Note: Reaction included due to orthology and bidirectional BLAST with S. cerevisiae gene, added by getModelFromHomology

12. glutamyl-tRNA synthetase, EC 6.1.1.17
   ATP + L-glutamate + tRNA(Glu), mitchondrial => AMP + diphosphate + Glu-tRNA(Glu)  (mitochondrion)
   Genes: YALI0E17919g
   Evidence: PMID 7607232
   Note: Reaction included due to orthology and bidirectional BLAST with S. cerevisiae gene, added by getModelFromHomology

13. glycyl-tRNA synthetase, EC 6.1.1.14
   ATP + L-glycine + tRNA(Gly) => AMP + diphosphate + Gly-tRNA(Gly)  (cytoplasm)
   Genes: YALI0E14597g
   Evidence: PMID 10874035
   Note: Reaction included due to bidirectional BLAST with S. cerevisiae gene, added by getModelFromHomology

14. histidyl-tRNA synthetase, EC 6.1.1.21
   ATP + L-histidine + tRNA(His) => AMP + diphosphate + His-tRNA(His)  (cytoplasm)
   Genes: YALI0E13123g
   Evidence: PMID 1459448
   Note: Reaction included due to orthology and bidirectional BLAST with S. cerevisiae gene, added by getModelFromHomology

15. histidyl-tRNA synthetase, EC 6.1.1.21
   ATP + L-histidine + tRNA(His), mitchondrial => AMP + diphosphate + His-tRNA(His)  (mitochondrion)
   Genes: YALI0E13123g
   Evidence: PMID 1459448
   Note: Reaction included due to orthology and bidirectional BLAST with S. cerevisiae gene, added by getModelFromHomology

16. isoleucyl-tRNA synthetase, EC 6.1.1.5
   ATP + L-isoleucine + tRNA(Ile) => AMP + diphosphate + Ile-tRNA(Ile)  (cytoplasm)
   Genes: YALI0A00264g
   Evidence: PMID 7619074
   Note: Reaction included due to orthology and bidirectional BLAST with S. cerevisiae gene, added by getModelFromHomology

17. isoleucyl-tRNA synthetase, EC 6.1.1.5
   ATP + L-isoleucine + tRNA(Ile), mitchondrial => AMP + diphosphate + Ile-tRNA(Ile)  (mitochondrion)
   Genes: YALI0C10780g
   Evidence: PMID 7607232
   Note: Reaction included due to orthology and bidirectional BLAST with S. cerevisiae gene, added by getModelFromHomology

18. leucyl-tRNA synthetase, EC 6.1.1.4
   ATP + L-leucine + tRNA(Leu) => AMP + diphosphate + Leu-tRNA(Leu)  (cytoplasm)
   Genes: YALI0E24607g
   Evidence: PMID 9742237
   Note: Reaction included due to orthology and bidirectional BLAST with S. cerevisiae gene, added by getModelFromHomology

19. leucyl-tRNA synthetase, EC 6.1.1.4
   ATP + L-leucine + tRNA(Leu), mitchondrial => AMP + diphosphate + Leu-tRNA(Leu)  (mitochondrion)
   Genes: YALI0F02299g
   Evidence: PMID 1990003
   Note: Reaction included due to orthology and bidirectional BLAST with S. cerevisiae gene, added by getModelFromHomology

20. lysyl-tRNA synthetase, EC 6.1.1.6
   ATP + L-lysine + tRNA(Lys) => AMP + diphosphate + Lys-tRNA(Lys)  (cytoplasm)
   Genes: YALI0F16291g
   Evidence: PMID 2903861
   Note: Reaction included due to orthology and bidirectional BLAST with S. cerevisiae gene, added by getModelFromHomology

21. lysyl-tRNA synthetase, EC 6.1.1.6
   ATP + L-lysine + tRNA(Lys), mitchondrial => AMP + diphosphate + Lys-tRNA(Lys)  (mitochondrion)
   Genes: YALI0D23639g
   Evidence: PMID 2016746
   Note: Reaction included due to orthology with S. cerevisiae gene, added by getModelFromHomology

22. methionyl-tRNA synthetase, EC 6.1.1.10
   ATP + L-methionine + tRNA(Met) => AMP + diphosphate + Met-tRNA(Met)  (cytoplasm)
   Genes: YALI0F29843g
   Evidence: PMID 6304034
   Note: Reaction included due to orthology and bidirectional BLAST with S. cerevisiae gene, added by getModelFromHomology

23. methionyl-tRNA synthetase, EC 6.1.1.10
   ATP + L-methionine + tRNA(Met), mitchondrial => AMP + diphosphate + Met-tRNA(Met)  (mitochondrion)
   Genes: YALI0D03619g
   Evidence: PMID 2645139
   Note: Reaction included due to orthology and bidirectional BLAST with S. cerevisiae gene, added by getModelFromHomology

24. methionyl-tRNA formyltransferase, EC 2.1.2.9
   10-formyl-THF + Met-tRNA(Met) => fMet-tRNA(fMet) + H+ + THF  (mitochondrion)
   Genes: YALI0F06820g
   Note: Reaction included due to orthology with S. cerevisiae gene, added by getModelFromHomology

25. phenylalanyl-tRNA synthetase, EC 6.1.1.20
   ATP + L-phenylalanine + tRNA(Phe) => AMP + diphosphate + Phe-tRNA(Phe)  (cytoplasm)
   Genes: YALI0D16643g and YALI0E22979g
   Evidence: PMID 3049607
   Note: Reaction included due to bidirectional BLAST with S. cerevisiae gene, added by getModelFromHomology

26. phenylalanyl-tRNA synthetase, EC 6.1.1.20
   ATP + L-phenylalanine + tRNA(Phe), mitchondrial => AMP + diphosphate + Phe-tRNA(Phe)  (mitochondrion)
   Genes: YALI0C18535g
   Evidence: PMID 3029120
   Note: Reaction included due to orthology and bidirectional BLAST with S. cerevisiae gene, added by getModelFromHomology

27. prolyl-tRNA synthetase, EC 6.1.1.15
   ATP + L-proline + tRNA(Pro) => AMP + diphosphate + H+ + Pro-tRNA(Pro)  (cytoplasm)
   Genes: YALI0E05027g
   Note: Reaction included due to orthology and bidirectional BLAST with S. cerevisiae gene, added by getModelFromHomology

28. seryl-tRNA synthetase, EC 6.1.1.11
   ATP + L-serine + tRNA(Ser) => AMP + diphosphate + Ser-tRNA(Ser)  (cytoplasm)
   Genes: YALI0B05918g or YALI0F02629g
   Evidence: PMID 3031581
   Note: Reaction included due to orthology and bidirectional BLAST with S. cerevisiae gene, added by getModelFromHomology

29. threonyl-tRNA synthetase, EC 6.1.1.3
   ATP + L-threonine + tRNA(Thr) => AMP + diphosphate + Thr-tRNA(Thr)  (cytoplasm)
   Genes: YALI0A09427g or YALI0F11231g
   Evidence: PMID 2995918

30. threonyl-tRNA synthetase, EC 6.1.1.3
   ATP + L-threonine + tRNA(Thr), mitchondrial => AMP + diphosphate + Thr-tRNA(Thr)  (mitochondrion)
   Genes: YALI0A09427g or YALI0F11231g
   Evidence: PMID 2999113

31. tryptophanyl-tRNA synthetase, EC 6.1.1.2
   ATP + L-tryptophan + tRNA(Trp) => AMP + diphosphate + Trp-tRNA(Trp)  (cytoplasm)
   Genes: YALI0B08943g
   Evidence: PMID 9046085
   Note: Reaction included due to orthology and bidirectional BLAST with S. cerevisiae gene, added by getModelFromHomology

32. tryptophanyl-tRNA synthetase, EC 6.1.1.2
   ATP + L-tryptophan + tRNA(Trp), mitchondrial => AMP + diphosphate + Trp-tRNA(Trp)  (mitochondrion)
   Genes: YALI0C18425g
   Evidence: PMID 2999114
   Note: Reaction included due to orthology and bidirectional BLAST with S. cerevisiae gene, added by getModelFromHomology

33. tyrosyl-tRNA synthetase, EC 6.1.1.1
   ATP + L-tyrosine + tRNA(Tyr) => AMP + diphosphate + Tyr-tRNA(Tyr)  (cytoplasm)
   Genes: YALI0C15224g
   Evidence: PMID 8509419
   Note: Reaction included due to orthology and bidirectional BLAST with S. cerevisiae gene, added by getModelFromHomology

34. tyrosyl-tRNA synthetase, EC 6.1.1.1
   ATP + L-tyrosine + tRNA(Tyr), mitchondrial => AMP + diphosphate + Tyr-tRNA(Tyr)  (mitochondrion)
   Genes: YALI0E29139g
   Evidence: PMID 3315228
   Note: Reaction included due to orthology with S. cerevisiae gene, added by getModelFromHomology

35. valyl-tRNA synthetase, EC 6.1.1.9
   ATP + L-valine + tRNA(Val) => AMP + diphosphate + Val-tRNA(Val)  (cytoplasm)
   Genes: YALI0F20218g
   Evidence: PMID 3294828
   Note: Reaction included due to orthology and bidirectional BLAST with S. cerevisiae gene, added by getModelFromHomology

36. valyl-tRNA synthetase, EC 6.1.1.9
   ATP + L-valine + tRNA(Val), mitchondrial => AMP + diphosphate + Val-tRNA(Val)  (mitochondrion)
   Genes: YALI0F20218g
   Evidence: PMID 3294828
   Note: Reaction included due to orthology and bidirectional BLAST with S. cerevisiae gene, added by getModelFromHomology

Genes: YALI0B04180g, YALI0F23441g, YALI0E17985g, YALI0E05005g, YALI0E04939g, YALI0D22264g, YALI0F26433g, YALI0D15268g, YALI0C03674g, YALI0E28468g, YALI0E17919g, YALI0E14597g, YALI0E13123g, YALI0A00264g, YALI0C10780g, YALI0E24607g, YALI0F02299g, YALI0F16291g, YALI0D23639g, YALI0F06820g, YALI0F29843g, YALI0D03619g, YALI0D16643g, YALI0E22979g, YALI0C18535g, YALI0E05027g, YALI0B05918g, YALI0F02629g, YALI0A09427g, YALI0F11231g, YALI0B08943g, YALI0C18425g, YALI0C15224g, YALI0E29139g, YALI0F20218g

Subsystem: Aminoacyl-tRNA biosynthesis